AGORA2 Streptococcus pneumoniae 2070531: Pyruvate metabolism
Organism: Streptococcus pneumoniae 2070531
15 reactions and 18 genes.

1. acetaldehyde dehydrogenase (acetylating) (ACALD), EC 1.2.1.10
   Acetaldehyde + CoA + NAD+ <-> Acetyl-CoA + H+ + NADH  (cytosol)
   Genes: AMCSP14_RS11975
   MetaNetX MNXR353

2. Acetyl-CoA:carbon-dioxide ligase (ADP-forming) (ACCOACL), EC 6.4.1.2
   Acetyl-CoA + Carboxybiotin-carboxyl-carrier protein -> Holocarboxylase (biotin covalent bound to Lys residue of apoC) + Malonyl-CoA  (cytosol)
   Genes: AMCSP14_RS05320 and AMCSP14_RS05315
   MetaNetX MNXR48676

3. phosphotransacetylase (PTAr), EC 2.3.1.8
   Acetyl-CoA + phosphate <-> Acetyl phosphate + CoA  (cytosol)
   Genes: AMCSP14_RS08355
   MetaNetX MNXR4502

4. acetate kinase (ACKr), EC 2.7.2.1
   Acetate + ATP <-> Acetyl phosphate + ADP  (cytosol)
   Genes: AMCSP14_RS12060
   MetaNetX MNXR390

5. alcohol dehydrogenase (glycerol) (ALCD19), EC 1.1.1.1
   D-Glyceraldehyde + H+ + NADH <-> Glycerol + NAD+  (cytosol)
   Genes: AMCSP14_RS11100 or AMCSP14_RS11975 or AMCSP14_RS04770
   MetaNetX MNXR68334

6. Lactaldehyde Dehydrogenase (LCADi), EC 1.2.1.22
   H2O + (S)-lactaldehyde + NAD+ -> 2 H+ + L-lactate + NADH  (cytosol)
   Genes: AMCSP14_RS13245
   Rhea 14280; KEGG R01446; MetaNetX MNXR101018

7. L-Lactate dehydrogenase, irreversible (L_LACD)
   2 Ferricytochrome c + L-lactate -> 2 Ferrocytochrome C + 2 H+ + Pyruvate  (cytosol)
   Genes: AMCSP14_RS08705

8. pyruvate formate lyase (PFL), EC 2.3.1.54
   CoA + Pyruvate -> Acetyl-CoA + Formate  (cytosol)
   Genes: (AMCSP14_RS04615 or AMCSP14_RS05455) or (AMCSP14_RS11695 or AMCSP14_RS04585)
   MetaNetX MNXR4175

9. pyruvate oxidase (PYROX), EC 1.2.3.3
   H+ + O2 + phosphate + Pyruvate -> Acetyl phosphate + CO2 + Hydrogen peroxide  (cytosol)
   Genes: AMCSP14_RS06600
   MetaNetX MNXR4372

10. L-Lactate dehydrogenase (ubiquinone) (L_LACD2), EC 1.1.2.3
   L-lactate + Ubiquinone-8 -> Pyruvate + Ubiquinol-8  (cytosol)
   Genes: AMCSP14_RS08705
   MetaNetX MNXR55668

11. L-Lactate dehydrogenase (menaquinone) (L_LACD3), EC 1.1.2.3
   L-lactate + Menaquinone 8 -> Menaquinol 8 + Pyruvate  (cytosol)
   Genes: AMCSP14_RS08705
   MetaNetX MNXR69304

12. phosphoenolpyruvate carboxylase, reversible (PPCr), EC 4.1.1.31
   H+ + Oxaloacetate + phosphate <-> CO2 + H2O + Phosphoenolpyruvate  (cytosol)
   Genes: AMCSP14_RS12420
   MetaNetX MNXR4381

13. Dihydroxyacetone phosphotransferase (DHAPT), EC 2.7.1.121
   glycerone + Phosphoenolpyruvate -> Dihydroxyacetone phosphate + Pyruvate  (cytosol)
   Genes: AMCSP14_RS08605 or AMCSP14_RS08605
   MetaNetX MNXR1539

14. Hydroxyacylglutathione Hydrolase (GLYOX), EC 3.1.2.6
   H2O + (R)-S-lactoylglutathionate(1-) -> Reduced glutathione + H+ + D-lactate  (cytosol)
   Genes: AMCSP14_RS10150
   Rhea 25248; KEGG R01736; MetaNetX MNXR100353

15. Lactoylglutathione Lyase (LGTHL), EC 4.4.1.5
   Reduced glutathione + methylglyoxal -> (R)-S-lactoylglutathionate(1-)  (cytosol)
   Genes: AMCSP14_RS07560
   Rhea 19072; KEGG R02530; MetaNetX MNXR100355

Genes: AMCSP14_RS11975, AMCSP14_RS05320, AMCSP14_RS05315, AMCSP14_RS12060, AMCSP14_RS11100, AMCSP14_RS04770, AMCSP14_RS08605, AMCSP14_RS10150, AMCSP14_RS13245, AMCSP14_RS07560, AMCSP14_RS08705, AMCSP14_RS04615, AMCSP14_RS05455, AMCSP14_RS11695, AMCSP14_RS04585, AMCSP14_RS12420, AMCSP14_RS08355, AMCSP14_RS06600